A KEGG organism pathway
Organism: Cellulomonas iranensis (Prokaryotes > Bacteria > Actinomycetota > Cellulomonas)
Genes are placed on KEGG's reference pathway by orthology. The organism may not use every step.

[Reaction sequence 1]
1) alpha-D-Glucose => alpha-D-Glucose 6-phosphate. ATP + alpha-D-Glucose <=> ADP + alpha-D-Glucose 6-phosphate (R01786, EC 2.7.1.2). Catalysed by glucokinase: LFM56_07630, LFM56_11605. Alternatively: Polyphosphate + alpha-D-Glucose <=> Polyphosphate + alpha-D-Glucose 6-phosphate (R02189, EC 2.7.1.63). Catalysed by polyphosphate glucokinase: LFM56_04890, LFM56_07375.
2) alpha-D-Glucose 6-phosphate <=> D-Fructose 6-phosphate (R13199, EC 5.3.1.9). Catalysed by glucose-6-phosphate isomerase: pgi (LFM56_11645).
3) D-Fructose 6-phosphate => D-Fructose 1,6-bisphosphate. ATP + D-Fructose 6-phosphate <=> ADP + D-Fructose 1,6-bisphosphate (R00756, EC 2.7.1.11). Catalysed by ATP-dependent phosphofructokinase / diphosphate-dependent phosphofructokinase: LFM56_00610, LFM56_08245.
4) D-Fructose 1,6-bisphosphate <=> Glycerone phosphate + D-Glyceraldehyde 3-phosphate (R01068, EC 4.1.2.13). Catalysed by fructose-bisphosphate aldolase, class II: fbaA (LFM56_03250).
5) Glycerone phosphate <=> D-Glyceraldehyde 3-phosphate. D-Glyceraldehyde 3-phosphate <=> Glycerone phosphate (R01015, EC 5.3.1.1). Catalysed by triosephosphate isomerase (TIM): tpiA (LFM56_08345).
6) D-Glyceraldehyde 3-phosphate <=> 3-Phospho-D-glyceroyl phosphate. D-Glyceraldehyde 3-phosphate + Orthophosphate + NAD+ <=> 3-Phospho-D-glyceroyl phosphate + NADH + H+ (R01061, EC 1.2.1.12). Catalysed by glyceraldehyde 3-phosphate dehydrogenase (phosphorylating): gap (LFM56_08335).
7) 3-Phospho-D-glyceroyl phosphate <=> 3-Phospho-D-glycerate. ATP + 3-Phospho-D-glycerate <=> ADP + 3-Phospho-D-glyceroyl phosphate (R01512, EC 2.7.2.3). Catalysed by phosphoglycerate kinase: LFM56_08340.
8) 3-Phospho-D-glycerate <=> 2-Phospho-D-glycerate. 2-Phospho-D-glycerate <=> 3-Phospho-D-glycerate (R01518, EC 5.4.2.11). Catalysed by 2,3-bisphosphoglycerate-dependent phosphoglycerate mutase: LFM56_15225.
9) 2-Phospho-D-glycerate <=> Phosphoenolpyruvate. 2-Phospho-D-glycerate <=> Phosphoenolpyruvate + H2O (R00658, EC 4.2.1.11). Catalysed by enolase 1/2/3: eno (LFM56_13830).
10) Phosphoenolpyruvate => Pyruvate. ATP + Pyruvate <=> ADP + Phosphoenolpyruvate (R00200, EC 2.7.1.40). Catalysed by pyruvate kinase: pyk (LFM56_08135).

[Reaction sequence 2]
1) Acetyl-CoA + Oxaloacetate <=> Citrate. Citrate + CoA <=> Acetyl-CoA + H2O + Oxaloacetate (R00351, EC 2.3.3.1). Catalysed by citrate synthase: LFM56_13410.
2) Citrate => Isocitrate. Citrate <=> cis-Aconitate + H2O (R01325, EC 4.2.1.3). Catalysed by aconitate hydratase A / 2-methylisocitrate dehydratase: acnA (LFM56_09740). Then: Isocitrate <=> cis-Aconitate + H2O (R01900, EC 4.2.1.3). Catalysed by aconitate hydratase A / 2-methylisocitrate dehydratase: acnA. Alternatively: Citrate <=> Isocitrate (R01324, EC 4.2.1.3). Catalysed by aconitate hydratase A / 2-methylisocitrate dehydratase: acnA.
3) Isocitrate => 2-Oxoglutarate. Isocitrate + NADP+ <=> Oxalosuccinate + NADPH + H+ (R01899, EC 1.1.1.42). Catalysed by isocitrate dehydrogenase: LFM56_05380. Then: Oxalosuccinate <=> 2-Oxoglutarate + CO2 (R00268, EC 1.1.1.42). Catalysed by isocitrate dehydrogenase: LFM56_05380. Alternatively: Isocitrate + NADP+ <=> 2-Oxoglutarate + CO2 + NADPH + H+ (R00267, EC 1.1.1.42). Catalysed by isocitrate dehydrogenase: LFM56_05380.
4) 2-Oxoglutarate + Enzyme N6-(lipoyl)lysine => [Dihydrolipoyllysine-residue succinyltransferase] S-succinyldihydrolipoyllysine. 2-Oxoglutarate + Thiamin diphosphate <=> 3-Carboxy-1-hydroxypropyl-ThPP + CO2 (R00621, EC 1.2.4.2). Catalysed by multifunctional 2-oxoglutarate metabolism enzyme: LFM56_12125. Then: 3-Carboxy-1-hydroxypropyl-ThPP + Enzyme N6-(lipoyl)lysine <=> [Dihydrolipoyllysine-residue succinyltransferase] S-succinyldihydrolipoyllysine + Thiamin diphosphate (R03316, EC 1.2.4.2). Catalysed by multifunctional 2-oxoglutarate metabolism enzyme: LFM56_12125. Alternatively: 2-Oxoglutarate + Enzyme N6-(lipoyl)lysine <=> [Dihydrolipoyllysine-residue succinyltransferase] S-succinyldihydrolipoyllysine + CO2 (R01700, EC 1.2.4.2). Catalysed by multifunctional 2-oxoglutarate metabolism enzyme: LFM56_12125.
5) [Dihydrolipoyllysine-residue succinyltransferase] S-succinyldihydrolipoyllysine => Succinyl-CoA + Enzyme N6-(dihydrolipoyl)lysine. Succinyl-CoA + Enzyme N6-(dihydrolipoyl)lysine <=> CoA + [Dihydrolipoyllysine-residue succinyltransferase] S-succinyldihydrolipoyllysine (R02570, EC 2.3.1.61). Catalysed by multifunctional 2-oxoglutarate metabolism enzyme: LFM56_12125.
6) Enzyme N6-(dihydrolipoyl)lysine => Enzyme N6-(lipoyl)lysine. Enzyme N6-(dihydrolipoyl)lysine + NAD+ <=> Enzyme N6-(lipoyl)lysine + NADH + H+ (R07618, EC 1.8.1.4). Catalysed by dihydrolipoyl dehydrogenase: lpdA (LFM56_07470).
7) Succinyl-CoA <=> Succinate. ATP + Succinate + CoA <=> ADP + Orthophosphate + Succinyl-CoA (R00405, EC 6.2.1.5). Catalysed by succinyl-CoA synthetase alpha subunit: sucD (LFM56_05340); succinyl-CoA synthetase beta subunit: sucC (LFM56_05335).
8) Succinate <=> Fumarate. Quinone + Succinate <=> Hydroquinone + Fumarate (R02164, EC 1.3.5.1). Catalysed by succinate dehydrogenase flavoprotein subunit: LFM56_08580, sdhA (LFM56_13320); succinate dehydrogenase iron-sulfur subunit: LFM56_08585, LFM56_13325; succinate dehydrogenase cytochrome b subunit: LFM56_08575, sdhC (LFM56_13310); succinate dehydrogenase membrane anchor subunit: LFM56_13315.
9) Fumarate <=> (S)-Malate. (S)-Malate <=> Fumarate + H2O (R01082, EC 4.2.1.2). Catalysed by fumarate hydratase, class II: LFM56_13565.
10) (S)-Malate => Oxaloacetate. (S)-Malate + NAD+ <=> Oxaloacetate + NADH + H+ (R00342, EC 1.1.1.37). Catalysed by malate dehydrogenase: LFM56_05385, LFM56_17820. Alternatively: (S)-Malate + Quinone <=> Oxaloacetate + Hydroquinone (R00361, EC 1.1.5.4). Catalysed by malate dehydrogenase (quinone): mqo (LFM56_08645).

[Reaction sequence 3]
1) D-Fructose 6-phosphate + D-Glyceraldehyde 3-phosphate <=> D-Erythrose 4-phosphate + D-Xylulose 5-phosphate (R01067, EC 2.2.1.1). Catalysed by transketolase: LFM56_06735, tkt (LFM56_08385).
2) D-Erythrose 4-phosphate + D-Fructose 6-phosphate <=> Sedoheptulose 7-phosphate + D-Glyceraldehyde 3-phosphate. Sedoheptulose 7-phosphate + D-Glyceraldehyde 3-phosphate <=> D-Erythrose 4-phosphate + D-Fructose 6-phosphate (R08575, EC 2.2.1.2). Catalysed by transaldolase: LFM56_01165, tal (LFM56_08380).
3) Sedoheptulose 7-phosphate + D-Glyceraldehyde 3-phosphate <=> D-Ribose 5-phosphate + D-Xylulose 5-phosphate (R01641, EC 2.2.1.1). Catalysed by transketolase: LFM56_06735, tkt.
4) D-Xylulose 5-phosphate <=> D-Ribulose 5-phosphate. D-Ribulose 5-phosphate <=> D-Xylulose 5-phosphate (R01529, EC 5.1.3.1). Catalysed by ribulose-phosphate 3-epimerase: LFM56_01130, rpe (LFM56_08950).
5) D-Ribulose 5-phosphate <=> D-Ribose 5-phosphate. D-Ribose 5-phosphate <=> D-Ribulose 5-phosphate (R01056, EC 5.3.1.6). Catalysed by ribose 5-phosphate isomerase B: LFM56_11295, LFM56_17080.

[Reaction sequence 4]
1) Glycine + Lipoylprotein <=> [Protein]-S8-aminomethyldihydrolipoyllysine + CO2 (R03425, EC 1.4.4.2). Catalysed by glycine cleavage system P protein (glycine dehydrogenase): gcvP (LFM56_17755).
2) [Protein]-S8-aminomethyldihydrolipoyllysine + Tetrahydrofolate <=> Dihydrolipoylprotein + 5,10-Methylenetetrahydrofolate + Ammonia (R04125, EC 2.1.2.10). Catalysed by glycine cleavage system T protein (aminomethyltransferase): gcvT (LFM56_17750).
3) Dihydrolipoylprotein => Lipoylprotein. Dihydrolipoylprotein + NAD+ <=> Lipoylprotein + NADH + H+ (R03815, EC 1.8.1.4). Catalysed by dihydrolipoyl dehydrogenase: lpdA.
4) From the substrate of step 2: Glycine + Tetrahydrofolate => Ammonia + 5,10-Methylenetetrahydrofolate. Glycine + Tetrahydrofolate + NAD+ <=> 5,10-Methylenetetrahydrofolate + Ammonia + CO2 + NADH + H+ (R01221, EC 1.4.1.27). Catalysed by glycine cleavage system P protein (glycine dehydrogenase): gcvP; dihydrolipoyl dehydrogenase: lpdA; glycine cleavage system T protein (aminomethyltransferase): gcvT; glycine cleavage system H protein: gcvH (LFM56_17745).

[Reaction sequence 5]
1) 3-Phospho-D-glycerate => 3-Phosphonooxypyruvate. 3-Phospho-D-glycerate + NAD+ <=> 3-Phosphonooxypyruvate + NADH + H+ (R01513, EC 1.1.1.95). Catalysed by D-3-phosphoglycerate dehydrogenase / 2-oxoglutarate reductase: serA (LFM56_10455).
2) 3-Phosphonooxypyruvate => O-Phospho-L-serine. O-Phospho-L-serine + 2-Oxoglutarate <=> 3-Phosphonooxypyruvate + L-Glutamate (R04173, EC 2.6.1.52). Catalysed by phosphoserine aminotransferase: serC (LFM56_14450).
3) O-Phospho-L-serine => L-Serine. O-Phospho-L-serine + H2O <=> L-Serine + Orthophosphate (R00582, EC 3.1.3.3). Catalysed by phosphoserine phosphatase: serB (LFM56_09875).

[Reaction sequence 6]
1) L-Serine => O-Acetyl-L-serine. L-Serine + Acetyl-CoA <=> O-Acetyl-L-serine + CoA (R00586, EC 2.3.1.30). Catalysed by serine O-acetyltransferase: cysE (LFM56_11225).
2) O-Acetyl-L-serine + Hydrogen sulfide => L-Cysteine. O-Acetyl-L-serine + Hydrogen sulfide <=> L-Cysteine + Acetate (R00897, EC 2.5.1.47). Catalysed by cysteine synthase: cysK (LFM56_11220).

[Reaction sequence 7]
1) Acetyl-CoA <=> Acetyl phosphate. Acetyl-CoA + Orthophosphate <=> CoA + Acetyl phosphate (R00230, EC 2.3.1.8). Catalysed by phosphate acetyltransferase: pta (LFM56_05175).
2) Acetyl phosphate <=> Acetate. ATP + Acetate <=> ADP + Acetyl phosphate (R00315, EC 2.7.2.1). Catalysed by acetate kinase: LFM56_05170.

[Reaction sequence 8 (genes listed for only part of it)]
1) beta-D-Glucose 6-phosphate => D-Glucono-1,5-lactone 6-phosphate. beta-D-Glucose 6-phosphate + NADP+ <=> D-Glucono-1,5-lactone 6-phosphate + NADPH + H+ (R02736, EC 1.1.1.363, 1.1.1.49). Catalysed by glucose-6-phosphate 1-dehydrogenase: LFM56_01400, zwf (LFM56_08375). Alternatively: beta-D-Glucose 6-phosphate + NAD+ <=> D-Glucono-1,5-lactone 6-phosphate + NADH + H+ (R10907, EC 1.1.1.363). Catalysed by glucose-6-phosphate 1-dehydrogenase: LFM56_01400, zwf.
2) D-Glucono-1,5-lactone 6-phosphate => 6-Phospho-D-gluconate. Reaction R02035. No gene is listed for this step.
3) 6-Phospho-D-gluconate => D-Ribulose 5-phosphate. 6-Phospho-D-gluconate + NADP+ <=> D-Ribulose 5-phosphate + CO2 + NADPH + H+ (R01528, EC 1.1.1.44). Catalysed by 6-phosphogluconate dehydrogenase: gndA (LFM56_09665), gnd (LFM56_18185). Alternatively: 6-Phospho-D-gluconate + NAD+ <=> D-Ribulose 5-phosphate + CO2 + NADH + H+ (R10221, EC 1.1.1.343). Catalysed by 6-phosphogluconate dehydrogenase: gndA, gnd.
4) D-Ribulose 5-phosphate <=> D-Xylulose 5-phosphate. Reaction R01529 (LFM56_01130, rpe), as in step 4 of reaction sequence 3.
5) From the product of step 3: D-Ribulose 5-phosphate <=> D-Ribose 5-phosphate. Reaction R01056 (LFM56_11295, LFM56_17080), as in step 5 of reaction sequence 3.
6) D-Ribose 5-phosphate + D-Xylulose 5-phosphate <=> Sedoheptulose 7-phosphate + D-Glyceraldehyde 3-phosphate. Reaction R01641 (LFM56_06735, tkt), as in step 3 of reaction sequence 3.
7) Sedoheptulose 7-phosphate + D-Glyceraldehyde 3-phosphate <=> D-Erythrose 4-phosphate + D-Fructose 6-phosphate. Reaction R08575 (LFM56_01165, tal), as in step 2 of reaction sequence 3.
8) D-Erythrose 4-phosphate + D-Xylulose 5-phosphate <=> D-Fructose 6-phosphate + D-Glyceraldehyde 3-phosphate. Reaction R01067 (LFM56_06735, tkt), as in step 1 of reaction sequence 3.
9) D-Fructose 6-phosphate <=> alpha-D-Glucose 6-phosphate. Reaction R13199 (pgi), as in step 2 of reaction sequence 1.
10) alpha-D-Glucose 6-phosphate <=> beta-D-Glucose 6-phosphate (R02739, EC 5.3.1.9). Catalysed by glucose-6-phosphate isomerase: pgi.

[Reaction sequence 9 (genes listed for only part of it)]
1) D-Gluconic acid => 2-Dehydro-3-deoxy-D-gluconate. Reaction R01538. No gene is listed for this step.
2) 2-Dehydro-3-deoxy-D-gluconate => 2-Dehydro-3-deoxy-6-phospho-D-gluconate. ATP + 2-Dehydro-3-deoxy-D-gluconate <=> ADP + 2-Dehydro-3-deoxy-6-phospho-D-gluconate (R01541, EC 2.7.1.45). Catalysed by 2-dehydro-3-deoxygluconokinase: LFM56_02990.
3) 2-Dehydro-3-deoxy-6-phospho-D-gluconate <=> D-Glyceraldehyde 3-phosphate + Pyruvate (R05605, EC 4.1.2.14). Catalysed by 2-dehydro-3-deoxyphosphogluconate aldolase / (4S)-4-hydroxy-2-oxoglutarate aldolase: eda (LFM56_02985).
4) D-Glyceraldehyde 3-phosphate <=> 3-Phospho-D-glyceroyl phosphate. Reaction R01061 (gap), as in step 6 of reaction sequence 1.
5) 3-Phospho-D-glyceroyl phosphate <=> 3-Phospho-D-glycerate. Reaction R01512 (LFM56_08340), as in step 7 of reaction sequence 1.

[Reaction sequence 10 (genes listed for only part of it)]
1) Phosphoenolpyruvate => Oxaloacetate. Orthophosphate + Oxaloacetate <=> H2O + Phosphoenolpyruvate + CO2 (R00345, EC 4.1.1.31). Catalysed by phosphoenolpyruvate carboxylase: LFM56_06825.
2) Oxaloacetate <=> (S)-Malate. Reaction R00343. No gene is listed for this step.
3) (S)-Malate <=> Pyruvate + CO2. Reaction R00216. No gene is listed for this step.
4) Pyruvate => Phosphoenolpyruvate. ATP + Pyruvate + Orthophosphate <=> AMP + Phosphoenolpyruvate + Diphosphate (R00206, EC 2.7.9.1). Catalysed by pyruvate, orthophosphate dikinase: ppdK (LFM56_07015).

[Further reactions]
* Acetyl-CoA => Malonyl-CoA. ATP + Acetyl-CoA + HCO3- <=> ADP + Orthophosphate + Malonyl-CoA (R00742, EC 6.4.1.2). Catalysed by acetyl-CoA/propionyl-CoA/long-chain acyl-CoA carboxylase, biotin carboxylase, biotin carboxyl carrier protein: LFM56_13210.
* Propanoyl-CoA => (S)-Methylmalonyl-CoA. ATP + Propanoyl-CoA + HCO3- <=> ADP + Orthophosphate + (S)-Methylmalonyl-CoA (R01859, EC 6.4.1.3). Catalysed by acetyl-CoA/propionyl-CoA/long-chain acyl-CoA carboxylase, biotin carboxylase, biotin carboxyl carrier protein: LFM56_13210; propionyl-CoA/long-chain acyl-CoA carboxylase carboxyl transferase subunit: LFM56_13175.
* Acetoacetyl-CoA <=> Acetyl-CoA. 2 Acetyl-CoA <=> CoA + Acetoacetyl-CoA (R00238, EC 2.3.1.9). Catalysed by acetyl-CoA C-acetyltransferase: LFM56_03400.
* D-Erythrose 4-phosphate + Glycerone phosphate => Sedoheptulose 1,7-bisphosphate. Sedoheptulose 1,7-bisphosphate <=> Glycerone phosphate + D-Erythrose 4-phosphate (R01829, EC 4.1.2.13). Catalysed by fructose-bisphosphate aldolase, class II: fbaA.
* Hydrogen peroxide => Oxygen. 2 Hydrogen peroxide <=> Oxygen + 2 H2O (R00009, EC 1.11.1.6). Catalysed by catalase: LFM56_10205.
* Glycine => L-Serine. 5,10-Methylenetetrahydrofolate + Glycine + H2O <=> Tetrahydrofolate + L-Serine (R00945, EC 2.1.2.1). Catalysed by glycine hydroxymethyltransferase: LFM56_05500.
* (S)-Malate <=> Pyruvate. (S)-Malate + NAD+ <=> Pyruvate + CO2 + NADH + H+ (R00214, EC 1.1.1.38). Catalysed by malate dehydrogenase (oxaloacetate-decarboxylating): LFM56_04060.
* 5,10-Methylenetetrahydromethanopterin => 5-Methyl-5,6,7,8-tetrahydromethanopterin. 5,10-Methylenetetrahydromethanopterin + Reduced coenzyme F420 <=> 5-Methyl-5,6,7,8-tetrahydromethanopterin + Coenzyme F420 (R04464, EC 1.5.98.2). Catalysed by 5,10-methylenetetrahydromethanopterin reductase: LFM56_01045.
* Acetate => Acetyl-CoA. ATP + Acetate + CoA <=> AMP + Diphosphate + Acetyl-CoA (R00235, EC 6.2.1.1). Catalysed by acetyl-CoA synthetase: acs (LFM56_04045), acs (LFM56_11265).
* 10-Formyltetrahydrofolate => 5,10-Methenyltetrahydrofolate. 5,10-Methenyltetrahydrofolate + H2O <=> 10-Formyltetrahydrofolate + H+ (R01655, EC 3.5.4.9). Catalysed by methylenetetrahydrofolate dehydrogenase (NADP+) / methenyltetrahydrofolate cyclohydrolase: LFM56_05505.
* 5,10-Methenyltetrahydrofolate => 5,10-Methylenetetrahydrofolate. 5,10-Methylenetetrahydrofolate + NADP+ <=> 5,10-Methenyltetrahydrofolate + NADPH (R01220, EC 1.5.1.5). Catalysed by methylenetetrahydrofolate dehydrogenase (NADP+) / methenyltetrahydrofolate cyclohydrolase: LFM56_05505.
* 5,10-Methylenetetrahydrofolate => 5-Methyltetrahydrofolate. 5-Methyltetrahydrofolate + NAD+ <=> 5,10-Methylenetetrahydrofolate + NADH + H+ (R07168, EC 1.5.1.54). Catalysed by methylenetetrahydrofolate reductase (NADH): LFM56_17680.
* Propanoyl-CoA => Propenoyl-CoA. Propanoyl-CoA + Oxygen <=> Propenoyl-CoA + Hydrogen peroxide (R12356, EC 1.3.3.6). Catalysed by acyl-CoA oxidase: LFM56_03410.
* D-Ribose 5-phosphate <=> 5-Phospho-alpha-D-ribose 1-diphosphate. ATP + D-Ribose 5-phosphate <=> AMP + 5-Phospho-alpha-D-ribose 1-diphosphate (R01049, EC 2.7.6.1). Catalysed by ribose-phosphate pyrophosphokinase: LFM56_13955.
* 2-Oxoglutarate <=> L-Glutamate. L-Glutamate + NADP+ + H2O <=> 2-Oxoglutarate + Ammonia + NADPH + H+ (R00248, EC 1.4.1.3). Catalysed by glutamate dehydrogenase (NAD(P)+): LFM56_06035.
* (Z)-But-2-ene-1,2,3-tricarboxylate <=> (2S,3R)-3-Hydroxybutane-1,2,3-tricarboxylate. (2S,3R)-3-Hydroxybutane-1,2,3-tricarboxylate <=> (Z)-But-2-ene-1,2,3-tricarboxylate + H2O (R04425, EC 4.2.1.99). Catalysed by aconitate hydratase A / 2-methylisocitrate dehydratase: acnA.
* Pyruvate => Acetyl-CoA. Pyruvate + CoA + NAD+ <=> Acetyl-CoA + CO2 + NADH + H+ (R00209, EC 1.2.1.104). Catalysed by pyruvate dehydrogenase E1 component: aceE (LFM56_07295); dihydrolipoyl dehydrogenase: lpdA; pyruvate dehydrogenase E2 component (dihydrolipoyllysine-residue acetyltransferase): sucB (LFM56_07465).
* Butanoyl-CoA => Crotonoyl-CoA. Butanoyl-CoA + FAD <=> FADH2 + Crotonoyl-CoA (R01175, EC 1.3.3.6). Catalysed by acyl-CoA oxidase: LFM56_03410.
* 2-Oxoglutarate => Succinyl-CoA. 2-Oxoglutarate + CoA + NAD+ <=> Succinyl-CoA + CO2 + NADH + H+ (R08549, EC 1.2.1.105). Catalysed by dihydrolipoyl dehydrogenase: lpdA; multifunctional 2-oxoglutarate metabolism enzyme: LFM56_12125.
* alpha-D-Glucose 6-phosphate <=> beta-D-Fructose 6-phosphate (R02740, EC 5.3.1.9). Catalysed by glucose-6-phosphate isomerase: pgi.
* L-Serine => Ammonia + Pyruvate. L-Serine <=> Pyruvate + Ammonia (R00220, EC 4.3.1.19). Catalysed by threonine dehydratase: ilvA (LFM56_13640).
* D-Gluconic acid => 6-Phospho-D-gluconate. ATP + D-Gluconic acid <=> ADP + 6-Phospho-D-gluconate (R01737, EC 2.7.1.12). Catalysed by gluconokinase: LFM56_01830.

The pathway described above: Carbon metabolism - Cellulomonas iranensis
KEGG pathway cira01200
Class: Pathway map

[Modules complete in this genome]
* Serine biosynthesis, glycerate-3P => serine (M00020)
* Cysteine biosynthesis, serine => cysteine (M00021)
* Citrate cycle, first carbon oxidation, oxaloacetate => 2-oxoglutarate (M00010)
* Citrate cycle, second carbon oxidation, 2-oxoglutarate => oxaloacetate (M00011)
* Glycolysis, core module involving three-carbon compounds (M00002)
* PRPP biosynthesis, ribose-5P => PRPP (M00005)
* Glycolysis (Embden-Meyerhof pathway), glucose => pyruvate (M00001)
* Pentose phosphate pathway, non-oxidative phase, fructose-6P => ribose-5P (M00007)
* Citrate cycle (TCA cycle, Krebs cycle) (M00009)
* Glycine cleavage system (M00621)
* Phosphate acetyltransferase-acetate kinase pathway, acetyl-CoA => acetate (M00579)
* CAM (Crassulacean acid metabolism), dark (M00168)
* Pyruvate oxidation, pyruvate => acetyl-CoA (M00307)
